A KEGG organism pathway
Organism: Streptomyces hygroscopicus subsp. jinggangensis 5008 (Prokaryotes > Bacteria > Actinomycetota > Streptomyces) (part 1 of 2)
Genes are placed on KEGG's reference pathway by orthology. The organism may not use every step.

## Reaction sequence 1
(1) Cob(II)yrinate a,c diamide => Adenosyl cobyrinate a,c diamide. 2 ATP + 2 Cob(II)yrinate a,c diamide + [Reduced NADPH---hemoprotein reductase] <=> 2 Triphosphate + 2 Adenosyl cobyrinate a,c diamide + [Oxidized NADPH---hemoprotein reductase] (R12184, EC 2.5.1.17). Catalysed by cob(I)alamin adenosyltransferase: SHJG_6462; cob(I)alamin adenosyltransferase: SHJG_3309.
(2) Adenosyl cobyrinate a,c diamide => Adenosyl cobyrinate hexaamide. Adenosyl cobyrinate a,c diamide + 4 L-Glutamine + 4 ATP + 4 H2O <=> Adenosyl cobyrinate hexaamide + 4 L-Glutamate + 4 Orthophosphate + 4 ADP (R05225, EC 6.3.5.10). Catalysed by adenosylcobyric acid synthase: SHJG_3306.
(3) Adenosyl cobyrinate hexaamide => Adenosyl cobinamide. ATP + Adenosyl cobyrinate hexaamide + (R)-1-Aminopropan-2-ol <=> ADP + Orthophosphate + Adenosyl cobinamide (R07302, EC 6.3.1.10). Catalysed by adenosylcobinamide-phosphate synthase: SHJG_3305.
(4) Adenosyl cobinamide => Adenosyl cobinamide phosphate. Adenosyl cobinamide + ATP <=> Adenosyl cobinamide phosphate + ADP (R05221, EC 2.7.1.156). Catalysed by adenosylcobinamide kinase / adenosylcobinamide-phosphate guanylyltransferase: SHJG_3652. Alternatively: Adenosyl cobinamide + GTP <=> Adenosyl cobinamide phosphate + GDP (R06558, EC 2.7.1.156). Catalysed by adenosylcobinamide kinase / adenosylcobinamide-phosphate guanylyltransferase: SHJG_3652.
Alternative to steps 3-4: Adenosyl cobyrinate hexaamide => Adenosyl cobinamide phosphate. Adenosyl cobyrinate hexaamide + D-1-Aminopropan-2-ol O-phosphate + ATP <=> Adenosyl cobinamide phosphate + ADP + Orthophosphate (R06529, EC 6.3.1.10). Catalysed by adenosylcobinamide-phosphate synthase: SHJG_3305.
(5) Adenosyl cobinamide phosphate => Adenosine-GDP-cobinamide. Adenosyl cobinamide phosphate + GTP <=> Adenosine-GDP-cobinamide + Diphosphate (R05222, EC 2.7.7.62). Catalysed by adenosylcobinamide kinase / adenosylcobinamide-phosphate guanylyltransferase: SHJG_3652.
(6) New starting compound: Dimethylbenzimidazole => N1-(5-Phospho-alpha-D-ribosyl)-5,6-dimethylbenzimidazole. Nicotinate D-ribonucleotide + Dimethylbenzimidazole <=> Nicotinate + N1-(5-Phospho-alpha-D-ribosyl)-5,6-dimethylbenzimidazole + H+ (R04148, EC 2.4.2.21). Catalysed by nicotinate-nucleotide--dimethylbenzimidazole phosphoribosyltransferase: SHJG_2975, SHJG_3654.
(7) N1-(5-Phospho-alpha-D-ribosyl)-5,6-dimethylbenzimidazole => alpha-Ribazole. N1-(5-Phospho-alpha-D-ribosyl)-5,6-dimethylbenzimidazole + H2O <=> alpha-Ribazole + Orthophosphate (R04594, EC 3.1.3.73). Catalysed by ribonuclease H / adenosylcobalamin/alpha-ribazole phosphatase: SHJG_3789.
(8) Adenosine-GDP-cobinamide + alpha-Ribazole => Cobamide coenzyme. Cobamide coenzyme + GMP <=> Adenosine-GDP-cobinamide + alpha-Ribazole (R05223, EC 2.7.8.26). Catalysed by adenosylcobinamide-GDP ribazoletransferase: SHJG_3657.

## Reaction sequence 2
(1) L-Glutamyl-tRNA(Glu) => (S)-4-Amino-5-oxopentanoate. L-Glutamyl-tRNA(Glu) + NADPH + H+ <=> (S)-4-Amino-5-oxopentanoate + tRNA(Glu) + NADP+ (R04109, EC 1.2.1.70). Catalysed by glutamyl-tRNA reductase: SHJG_5605.
(2) (S)-4-Amino-5-oxopentanoate => 5-Aminolevulinate. 5-Aminolevulinate <=> (S)-4-Amino-5-oxopentanoate (R02272, EC 5.4.3.8). Catalysed by glutamate-1-semialdehyde 2,1-aminomutase: SHJG_2050, SHJG_5659, SHJG_6987.
(3) 5-Aminolevulinate => Porphobilinogen. 2 5-Aminolevulinate <=> Porphobilinogen + 2 H2O (R00036, EC 4.2.1.24). Catalysed by porphobilinogen synthase: SHJG_5609.
(4) Porphobilinogen => Hydroxymethylbilane. 4 Porphobilinogen + H2O <=> Hydroxymethylbilane + 4 Ammonia (R00084, EC 2.5.1.61). Catalysed by hydroxymethylbilane synthase: SHJG_2087, SHJG_5606.
(5) Hydroxymethylbilane => Uroporphyrinogen III. Hydroxymethylbilane <=> Uroporphyrinogen III + H2O (R03165, EC 4.2.1.75). Catalysed by uroporphyrinogen-III synthase: SHJG_4430; uroporphyrinogen III methyltransferase / synthase: SHJG_5607.
(6) Uroporphyrinogen III => Coproporphyrinogen III. Uroporphyrinogen III <=> Coproporphyrinogen III + 4 CO2 (R03197, EC 4.1.1.37). Catalysed by uroporphyrinogen decarboxylase: SHJG_7096.
(7) Coproporphyrinogen III => Coproporphyrin III. Coproporphyrinogen III + 3 Oxygen <=> Coproporphyrin III + 3 Hydrogen peroxide (R04178, EC 1.3.3.15). Catalysed by protoporphyrinogen/coproporphyrinogen III oxidase: SHJG_7101.
(8) Coproporphyrin III => Fe-coproporphyrin III. Fe-coproporphyrin III + 2 H+ <=> Coproporphyrin III + Fe2+ (R11329, EC 4.99.1.9). Catalysed by protoporphyrin/coproporphyrin ferrochelatase: SHJG_6957.
(9) Fe-coproporphyrin III => Heme. Fe-coproporphyrin III + 2 Hydrogen peroxide <=> Heme + 2 CO2 + 4 H2O (R11522, EC 1.3.98.5). Catalysed by hydrogen peroxide-dependent heme synthase: SHJG_7102.

## Reaction sequence 3
(1) L-Glutamyl-tRNA(Glu) => (S)-4-Amino-5-oxopentanoate. Reaction R04109 (SHJG_5605), as in step 1 of reaction sequence 2.
(2) (S)-4-Amino-5-oxopentanoate => 5-Aminolevulinate. Reaction R02272 (SHJG_2050, SHJG_5659, SHJG_6987), as in step 2 of reaction sequence 2.
(3) 5-Aminolevulinate => Porphobilinogen. Reaction R00036 (SHJG_5609), as in step 3 of reaction sequence 2.
(4) Porphobilinogen => Hydroxymethylbilane. Reaction R00084 (SHJG_2087, SHJG_5606), as in step 4 of reaction sequence 2.
(5) Hydroxymethylbilane => Uroporphyrinogen III. Reaction R03165 (SHJG_4430, SHJG_5607), as in step 5 of reaction sequence 2.
(6) Uroporphyrinogen III => Precorrin 2. 2 S-Adenosyl-L-methionine + Uroporphyrinogen III <=> 2 S-Adenosyl-L-homocysteine + Precorrin 2 (R03194, EC 2.1.1.107). Catalysed by uroporphyrin-III C-methyltransferase / precorrin-2 dehydrogenase / sirohydrochlorin ferrochelatase: SHJG_2974; uroporphyrinogen III methyltransferase / synthase: SHJG_5607.
(7) Precorrin 2 => Sirohydrochlorin. Precorrin 2 + NAD+ <=> Sirohydrochlorin + NADH + H+ (R03947, EC 1.3.1.76). Catalysed by uroporphyrin-III C-methyltransferase / precorrin-2 dehydrogenase / sirohydrochlorin ferrochelatase: SHJG_2974.
(8) Sirohydrochlorin => Siroheme. Siroheme + 2 H+ <=> Fe2+ + Sirohydrochlorin (R02864, EC 4.99.1.4). Catalysed by uroporphyrin-III C-methyltransferase / precorrin-2 dehydrogenase / sirohydrochlorin ferrochelatase: SHJG_2974.

## Reaction sequence 4
(1) Chorismate => 3-[(1-Carboxyvinyl)oxy]benzoate. Chorismate <=> 3-[(1-Carboxyvinyl)oxy]benzoate + H2O (R10666, EC 4.2.1.151). Catalysed by chorismate dehydratase: SHJG_5690.
(2) 3-[(1-Carboxyvinyl)oxy]benzoate => 6-Amino-6-deoxyfutalosine. S-Adenosyl-L-methionine + 3-[(1-Carboxyvinyl)oxy]benzoate + H2O <=> 6-Amino-6-deoxyfutalosine + L-Methionine + HCO3- (R10667, EC 2.5.1.120). Catalysed by aminodeoxyfutalosine synthase: SHJG_5673.
(3) 6-Amino-6-deoxyfutalosine => Futalosine. 6-Amino-6-deoxyfutalosine + H2O <=> Futalosine + Ammonia (R10695, EC 3.5.4.40). Catalysed by aminodeoxyfutalosine deaminase: SHJG_6760.
(4) Futalosine => Dehypoxanthine futalosine. Futalosine + H2O <=> Dehypoxanthine futalosine + Hypoxanthine (R08587, EC 3.2.2.26). Catalysed by futalosine hydrolase: SHJG_4799.
(5) Dehypoxanthine futalosine => Cyclic dehypoxanthine futalosine. Dehypoxanthine futalosine + S-Adenosyl-L-methionine <=> Cyclic dehypoxanthine futalosine + 5'-Deoxyadenosine + L-Methionine (R08588, EC 1.21.98.1). Catalysed by cyclic dehypoxanthinyl futalosine synthase: SHJG_5692.
(6) Cyclic dehypoxanthine futalosine => 1,4-Dihydroxy-6-naphthoate. Cyclic dehypoxanthine futalosine <=> 1,4-Dihydroxy-6-naphthoate + Glycerone (R08589, EC 4.1.99.29). Catalysed by 5,8-dihydroxy-2-naphthoate synthase: SHJG_4800.

## Reaction sequence 5
(1) UMP <=> UDP. ATP + UMP <=> ADP + UDP (R00158, EC 2.7.4.22). Catalysed by uridylate kinase: SHJG_6729.
(2) UDP <=> UTP. ATP + UDP <=> ADP + UTP (R00156, EC 2.7.4.6). Catalysed by nucleoside-diphosphate kinase: SHJG_4104.
(3) UTP => CTP. ATP + UTP + Ammonia <=> ADP + Orthophosphate + CTP (R00571, EC 6.3.4.2). Catalysed by CTP synthase: SHJG_3223. Alternatively: ATP + UTP + L-Glutamine + H2O <=> ADP + Orthophosphate + CTP + L-Glutamate (R00573, EC 6.3.4.2). Catalysed by CTP synthase: SHJG_3223.
(4) CTP <=> CDP. ATP + CDP <=> ADP + CTP (R00570, EC 2.7.4.6). Catalysed by nucleoside-diphosphate kinase: SHJG_4104.

## Reaction sequence 6
(1) L-Aspartate => Iminoaspartate. L-Aspartate + Oxygen <=> Iminoaspartate + Hydrogen peroxide (R00481, EC 1.4.3.16). Catalysed by L-aspartate oxidase: SHJG_5556.
(2) Iminoaspartate => Quinolinate. Quinolinate + 2 H2O + Orthophosphate <=> Iminoaspartate + Glycerone phosphate (R04292, EC 2.5.1.72). Catalysed by quinolinate synthase: SHJG_3642.
(3) Quinolinate => Nicotinate D-ribonucleotide. Nicotinate D-ribonucleotide + Diphosphate + CO2 <=> Quinolinate + 5-Phospho-alpha-D-ribose 1-diphosphate (R03348, EC 2.4.2.19). Catalysed by nicotinate-nucleotide pyrophosphorylase (carboxylating): SHJG_5557.
(4) Nicotinate D-ribonucleotide => Deamino-NAD+. ATP + Nicotinate D-ribonucleotide <=> Diphosphate + Deamino-NAD+ (R03005, EC 2.7.7.18). Catalysed by nicotinate-nucleotide adenylyltransferase: SHJG_4074.
(5) Deamino-NAD+ => NAD+. ATP + Deamino-NAD+ + L-Glutamine + H2O <=> AMP + Diphosphate + NAD+ + L-Glutamate (R00257, EC 6.3.5.1). Catalysed by NAD+ synthase (glutamine-hydrolysing): SHJG_5421.

## Reaction sequence 7
(1) L-Valine <=> 3-Methyl-2-oxobutanoic acid. L-Valine + 2-Oxoglutarate <=> 3-Methyl-2-oxobutanoic acid + L-Glutamate (R01214, EC 2.6.1.42). Catalysed by branched-chain amino acid aminotransferase: SHJG_2967, SHJG_6625.
(2) 3-Methyl-2-oxobutanoic acid => 2-Dehydropantoate. 5,10-Methylenetetrahydrofolate + 3-Methyl-2-oxobutanoic acid + H2O <=> Tetrahydrofolate + 2-Dehydropantoate (R01226, EC 2.1.2.11). Catalysed by 3-methyl-2-oxobutanoate hydroxymethyltransferase: SHJG_3745.
(3) 2-Dehydropantoate => (R)-Pantoate. (R)-Pantoate + NADP+ <=> 2-Dehydropantoate + NADPH + H+ (R02472, EC 1.1.1.169). Catalysed by 2-dehydropantoate 2-reductase: SHJG_3846, SHJG_7175, SHJG_7517.
(4) New starting compound: L-Aspartate => beta-Alanine. L-Aspartate <=> beta-Alanine + CO2 (R00489, EC 4.1.1.11). Catalysed by aspartate 1-decarboxylase: SHJG_7832; tyrosine decarboxylase / aspartate 1-decarboxylase: SHJG_8487.
(5) (R)-Pantoate + beta-Alanine => Pantothenate. ATP + (R)-Pantoate + beta-Alanine <=> AMP + Diphosphate + Pantothenate (R02473, EC 6.3.2.1). Catalysed by pantoate--beta-alanine ligase: SHJG_5555.

## Reaction sequence 8
(1) Pantothenate => D-4'-Phosphopantothenate. ATP + Pantothenate <=> ADP + D-4'-Phosphopantothenate (R03018, EC 2.7.1.33). Catalysed by type I pantothenate kinase: SHJG_5837; type III pantothenate kinase: SHJG_5558.
(2) D-4'-Phosphopantothenate => (R)-4'-Phosphopantothenoyl-L-cysteine. CTP + D-4'-Phosphopantothenate + L-Cysteine <=> CMP + Diphosphate + (R)-4'-Phosphopantothenoyl-L-cysteine (R04231, EC 6.3.2.5). Catalysed by phosphopantothenoylcysteine decarboxylase / phosphopantothenate---cysteine ligase: SHJG_2902.
(3) (R)-4'-Phosphopantothenoyl-L-cysteine => Pantetheine 4'-phosphate. (R)-4'-Phosphopantothenoyl-L-cysteine <=> Pantetheine 4'-phosphate + CO2 (R03269, EC 4.1.1.36). Catalysed by phosphopantothenoylcysteine decarboxylase / phosphopantothenate---cysteine ligase: SHJG_2902.
(4) Pantetheine 4'-phosphate => Dephospho-CoA. ATP + Pantetheine 4'-phosphate <=> Diphosphate + Dephospho-CoA (R03035, EC 2.7.7.3). Catalysed by pantetheine-phosphate adenylyltransferase: SHJG_1686, SHJG_6685.
(5) Dephospho-CoA => CoA. ATP + Dephospho-CoA <=> ADP + CoA (R00130, EC 2.7.1.24). Catalysed by dephospho-CoA kinase: SHJG_3465.

## Reaction sequence 9
(1) Pimeloyl-[acyl-carrier protein] => 8-Amino-7-oxononanoate. Pimeloyl-[acyl-carrier protein] + L-Alanine <=> 8-Amino-7-oxononanoate + Acyl-carrier protein + CO2 (R10124, EC 2.3.1.47). Catalysed by 8-amino-7-oxononanoate synthase: SHJG_2678.
(2) New starting compound: Pimeloyl-CoA => 8-Amino-7-oxononanoate. Pimeloyl-CoA + L-Alanine <=> 8-Amino-7-oxononanoate + CoA + CO2 (R03210, EC 2.3.1.47). Catalysed by 8-amino-7-oxononanoate synthase: SHJG_2678.
(3) 8-Amino-7-oxononanoate => 7,8-Diaminononanoate. S-Adenosyl-L-methionine + 8-Amino-7-oxononanoate <=> S-Adenosyl-4-methylthio-2-oxobutanoate + 7,8-Diaminononanoate (R03231, EC 2.6.1.62). Catalysed by adenosylmethionine---8-amino-7-oxononanoate aminotransferase: SHJG_2680.
(4) 7,8-Diaminononanoate => Dethiobiotin. ATP + 7,8-Diaminononanoate + CO2 <=> ADP + Orthophosphate + Dethiobiotin (R03182, EC 6.3.3.3). Catalysed by dethiobiotin synthetase: SHJG_2681.
(5) Dethiobiotin => Biotin. Dethiobiotin + Sulfur donor + 2 S-Adenosyl-L-methionine + 2 e- + 2 H+ <=> Biotin + 2 L-Methionine + 2 5'-Deoxyadenosine (R01078, EC 2.8.1.6). Catalysed by biotin synthase: SHJG_2679.

## Reaction sequence 10
(1) IMP => N6-(1,2-Dicarboxyethyl)-AMP. GTP + IMP + L-Aspartate <=> GDP + Orthophosphate + N6-(1,2-Dicarboxyethyl)-AMP (R01135, EC 6.3.4.4). Catalysed by adenylosuccinate synthase: SHJG_5398.
(2) N6-(1,2-Dicarboxyethyl)-AMP => AMP. N6-(1,2-Dicarboxyethyl)-AMP <=> Fumarate + AMP (R01083, EC 4.3.2.2). Catalysed by adenylosuccinate lyase: SHJG_2692.
(3) AMP => ADP. ATP + AMP <=> 2 ADP (R00127, EC 2.7.4.3). Catalysed by adenylate kinase: SHJG_2436, SHJG_5818.
(4) ADP => ATP. ATP + NDP <=> ADP + Nucleoside triphosphate (R00331, EC 2.7.4.6). Catalysed by nucleoside-diphosphate kinase: SHJG_4104.

## Reaction sequence 11
(1) Octanoyl-[acp] => [Lipoyl-carrier protein E2]-N6-octanoyl-L-lysine. Octanoyl-[acp] + Lipoyl-carrier protein E2 <=> [Lipoyl-carrier protein E2]-N6-octanoyl-L-lysine + Acyl-carrier protein (R12427, EC 2.3.1.181). Catalysed by lipoyl(octanoyl) transferase: SHJG_3672.
(2) [Lipoyl-carrier protein E2]-N6-octanoyl-L-lysine => Enzyme N6-(dihydrolipoyl)lysine. [Lipoyl-carrier protein E2]-N6-octanoyl-L-lysine + [Fe-S] cluster scaffold protein carrying a [4Fe-4S]2+ cluster + 2 S-Adenosyl-L-methionine + 2 Reduced [2Fe-2S] ferredoxin + 8 H+ <=> Enzyme N6-(dihydrolipoyl)lysine + [Fe-S] cluster scaffold protein + 2 Hydrogen sulfide + 4 Fe2+ + 2 L-Methionine + 2 5'-Deoxyadenosine + 2 Oxidized [2Fe-2S] ferredoxin (R12423, EC 2.8.1.8). Catalysed by lipoyl synthase: SHJG_2461, SHJG_3673.
(3) From the substrate of step 1: Octanoyl-[acp] => [Glycine cleavage system H]-N6-octanoyl-L-lysine. Octanoyl-[acp] + Glycine cleavage system H <=> [Glycine cleavage system H]-N6-octanoyl-L-lysine + Acyl-carrier protein (R12428, EC 2.3.1.181). Catalysed by lipoyl(octanoyl) transferase: SHJG_3672.
(4) [Glycine cleavage system H]-N6-octanoyl-L-lysine => Dihydrolipoylprotein. [Glycine cleavage system H]-N6-octanoyl-L-lysine + [Fe-S] cluster scaffold protein carrying a [4Fe-4S]2+ cluster + 2 S-Adenosyl-L-methionine + 2 Reduced [2Fe-2S] ferredoxin + 8 H+ <=> Dihydrolipoylprotein + [Fe-S] cluster scaffold protein + 2 Hydrogen sulfide + 4 Fe2+ + 2 L-Methionine + 2 5'-Deoxyadenosine + 2 Oxidized [2Fe-2S] ferredoxin (R12424, EC 2.8.1.8). Catalysed by lipoyl synthase: SHJG_2461, SHJG_3673.

## Reaction sequence 12 (genes listed for only part of it)
(1) Uroporphyrinogen III => Precorrin 2. Reaction R03194 (SHJG_2974, SHJG_5607), as in step 6 of reaction sequence 3.
(2) Precorrin 2 => Sirohydrochlorin. Reaction R03947 (SHJG_2974), as in step 7 of reaction sequence 3.
(3) Sirohydrochlorin => Cobalt-sirohydrochlorin. Sirohydrochlorin + Cobalt ion <=> Cobalt-sirohydrochlorin + 2 H+ (R05807, EC 4.99.1.3). Catalysed by sirohydrochlorin cobaltochelatase: SHJG_3317.
(4) Cobalt-sirohydrochlorin => Cobalt-factor III. Cobalt-sirohydrochlorin + S-Adenosyl-L-methionine <=> Cobalt-factor III + S-Adenosyl-L-homocysteine (R05808, EC 2.1.1.151). Catalysed by precorrin-2/cobalt-factor-2 C20-methyltransferase: SHJG_3311.
(5) Cobalt-factor III => Cobalt-precorrin 4. S-Adenosyl-L-methionine + Cobalt-factor III + Reduced acceptor <=> S-Adenosyl-L-homocysteine + Cobalt-precorrin 4 + Acceptor (R11580, EC 2.1.1.272). Catalysed by cobalt-precorrin 5A hydrolase / cobalt-factor III methyltransferase / precorrin-3B C17-methyltransferase: SHJG_3315.
(6) Cobalt-precorrin 4 => Cobalt-precorrin 5A. Cobalt-precorrin 4 + S-Adenosyl-L-methionine <=> Cobalt-precorrin 5A + S-Adenosyl-L-homocysteine (R05810, EC 2.1.1.271). Catalysed by precorrin-4/cobalt-precorrin-4 C11-methyltransferase: SHJG_3313.
(7) Cobalt-precorrin 5A => Cobalt-precorrin 5B. Cobalt-precorrin 5A + H2O <=> Cobalt-precorrin 5B + Acetaldehyde (R07772, EC 3.7.1.12). Catalysed by cobalt-precorrin 5A hydrolase / cobalt-factor III methyltransferase / precorrin-3B C17-methyltransferase: SHJG_3315.
(8) Cobalt-precorrin 5B => Cobalt-precorrin 6. Reaction R07773. No gene is listed for this step.
(9) Cobalt-precorrin 6 => Cobalt-dihydro-precorrin 6. Cobalt-precorrin 6 + NADH + H+ <=> Cobalt-dihydro-precorrin 6 + NAD+ (R05812, EC 1.3.1.106). Catalysed by precorrin-6A/cobalt-precorrin-6A reductase: SHJG_7697.
(10) Cobalt-dihydro-precorrin 6 => Cobalt-precorrin 7. Cobalt-dihydro-precorrin 6 + S-Adenosyl-L-methionine <=> Cobalt-precorrin 7 + S-Adenosyl-L-homocysteine + CO2 (R07774, EC 2.1.1.196). Catalysed by precorrin-6B C5,15-methyltransferase / cobalt-precorrin-6B C5,C15-methyltransferase: SHJG_1320, SHJG_2977, SHJG_3314.
(11) Cobalt-precorrin 7 => Cobalt-precorrin 8. Cobalt-precorrin 7 + S-Adenosyl-L-methionine <=> Cobalt-precorrin 8 + S-Adenosyl-L-homocysteine (R07775, EC 2.1.1.289). Catalysed by precorrin-6B C5,15-methyltransferase / cobalt-precorrin-6B C5,C15-methyltransferase: SHJG_1320, SHJG_2977, SHJG_3314.
(12) Cobalt-precorrin 8 <=> Cobyrinate (R05814, EC 5.4.99.60). Catalysed by precorrin-8X/cobalt-precorrin-8 methylmutase: SHJG_3316.
(13) Cobyrinate => Cob(II)yrinate a,c diamide. Cobyrinate + 2 L-Glutamine + 2 ATP + 2 H2O <=> Cob(II)yrinate a,c diamide + 2 L-Glutamate + 2 ADP + 2 Orthophosphate (R05815, EC 6.3.5.11). Catalysed by cobyrinic acid a,c-diamide synthase: SHJG_3310.

## Reaction sequence 13 (genes listed for only part of it)
(1) Uroporphyrinogen III => Precorrin 2. Reaction R03194 (SHJG_2974, SHJG_5607), as in step 6 of reaction sequence 3.
(2) Precorrin 2 => Precorrin 3A. S-Adenosyl-L-methionine + Precorrin 2 <=> S-Adenosyl-L-homocysteine + Precorrin 3A + H+ (R03948, EC 2.1.1.130). Catalysed by precorrin-2/cobalt-factor-2 C20-methyltransferase: SHJG_3311.
(3) Precorrin 3A => Precorrin 3B. Reaction R05217. No gene is listed for this step.
(4) Precorrin 3B => Precorrin 4. S-Adenosyl-L-methionine + Precorrin 3B <=> S-Adenosyl-L-homocysteine + Precorrin 4 (R05180, EC 2.1.1.131). Catalysed by cobalt-precorrin 5A hydrolase / cobalt-factor III methyltransferase / precorrin-3B C17-methyltransferase: SHJG_3315.
(5) Precorrin 4 => Precorrin 5. S-Adenosyl-L-methionine + Precorrin 4 <=> S-Adenosyl-L-homocysteine + Precorrin 5 (R05181, EC 2.1.1.133). Catalysed by precorrin-4/cobalt-precorrin-4 C11-methyltransferase: SHJG_3313.
(6) Precorrin 5 => Precorrin 6X. Precorrin 6X + Acetate + S-Adenosyl-L-homocysteine <=> Precorrin 5 + S-Adenosyl-L-methionine + H2O (R05219, EC 2.1.1.152). Catalysed by precorrin-6A synthase: SHJG_7698.
(7) Precorrin 6X => Precorrin 6Y. Precorrin 6Y + NADP+ <=> Precorrin 6X + NADPH + H+ (R05150, EC 1.3.1.54). Catalysed by precorrin-6A/cobalt-precorrin-6A reductase: SHJG_7697.
(8) Precorrin 6Y => Precorrin 8X. 2 S-Adenosyl-L-methionine + Precorrin 6Y <=> 2 S-Adenosyl-L-homocysteine + Precorrin 8X + CO2 (R05149, EC 2.1.1.132). Catalysed by precorrin-6B C5,15-methyltransferase / cobalt-precorrin-6B C5,C15-methyltransferase: SHJG_1320, SHJG_2977, SHJG_3314.
(9) Precorrin 8X <=> Hydrogenobyrinate (R05177, EC 5.4.99.61). Catalysed by precorrin-8X/cobalt-precorrin-8 methylmutase: SHJG_3316.
(10) Hydrogenobyrinate => Hydrogenobyrinate a,c diamide. Hydrogenobyrinate + 2 L-Glutamine + 2 ATP + 2 H2O <=> Hydrogenobyrinate a,c diamide + 2 Orthophosphate + 2 L-Glutamate + 2 ADP (R05224, EC 6.3.5.9). Catalysed by cobyrinic acid a,c-diamide synthase: SHJG_3310.
(11) Hydrogenobyrinate a,c diamide => Cob(II)yrinate a,c diamide. Hydrogenobyrinate a,c diamide + Cobalt ion + ATP + H2O <=> Cob(II)yrinate a,c diamide + Orthophosphate + ADP + H+ (R05227, EC 6.6.1.2). Catalysed by cobaltochelatase CobN: SHJG_3307.

## Reaction sequence 14 (genes listed for only part of it)
(1) L-Glutamate => L-Glutamyl-tRNA(Glu). tRNA(Glu) + L-Glutamate + ATP <=> L-Glutamyl-tRNA(Glu) + Diphosphate + AMP (R05578, EC 6.1.1.17). Catalysed by glutamyl-tRNA synthetase: SHJG_6658.
(2) L-Glutamyl-tRNA(Glu) => (S)-4-Amino-5-oxopentanoate. Reaction R04109 (SHJG_5605), as in step 1 of reaction sequence 2.
(3) (S)-4-Amino-5-oxopentanoate => 5-Aminolevulinate. Reaction R02272 (SHJG_2050, SHJG_5659, SHJG_6987), as in step 2 of reaction sequence 2.
(4) 5-Aminolevulinate => Porphobilinogen. Reaction R00036 (SHJG_5609), as in step 3 of reaction sequence 2.
(5) Porphobilinogen => Hydroxymethylbilane. Reaction R00084 (SHJG_2087, SHJG_5606), as in step 4 of reaction sequence 2.
(6) Hydroxymethylbilane => Uroporphyrinogen III. Reaction R03165 (SHJG_4430, SHJG_5607), as in step 5 of reaction sequence 2.
(7) Uroporphyrinogen III => Coproporphyrinogen III. Reaction R03197 (SHJG_7096), as in step 6 of reaction sequence 2.
(8) Coproporphyrinogen III => Protoporphyrinogen IX. Reaction R03220 or R06895. No gene is listed for this step.
(9) Protoporphyrinogen IX => Protoporphyrin. Protoporphyrinogen IX + 3 Oxygen <=> Protoporphyrin + 3 Hydrogen peroxide (R03222, EC 1.3.3.4). Catalysed by protoporphyrinogen/coproporphyrinogen III oxidase: SHJG_7101.
(10) Protoporphyrin => Heme. Protoporphyrin + Fe2+ <=> Heme + 2 H+ (R00310, EC 4.98.1.1). Catalysed by protoporphyrin/coproporphyrin ferrochelatase: SHJG_6957.

## Reaction sequence 15 (genes listed for only part of it)
(1) GTP => 2,5-Diamino-6-(5-phospho-D-ribosylamino)pyrimidin-4(3H)-one. GTP + 4 H2O <=> Formate + 2,5-Diamino-6-(5-phospho-D-ribosylamino)pyrimidin-4(3H)-one + 2 Orthophosphate (R00425, EC 3.5.4.25). Catalysed by GTP cyclohydrolase II: SHJG_4976, SHJG_7556; 3,4-dihydroxy 2-butanone 4-phosphate synthase / GTP cyclohydrolase II: SHJG_7556, SHJG_2877.
(2) 2,5-Diamino-6-(5-phospho-D-ribosylamino)pyrimidin-4(3H)-one => 5-Amino-6-(5'-phosphoribosylamino)uracil. Reaction R03459. No gene is listed for this step.

The pathway described above: Biosynthesis of cofactors - Streptomyces hygroscopicus subsp. jinggangensis 5008
KEGG pathway shy01240
Class: Pathway map
